Pathway: Valine, leucine and isoleucine biosynthesis - Vibrio sp. MA40-2
KEGG pathway via00290
Organism: Vibrio sp. MA40-2
The steps and any description are KEGG's general ones. This genome's genes are matched to them by orthology.
Only part of this genome's gene assignments is listed here.
Class: Metabolism > Amino acid metabolism

Reactions:
  Pyruvate => (S)-2-Acetolactate. (S)-2-Acetolactate + CO2 <=> 2 Pyruvate (R00226, EC 2.2.1.6). Catalysed by acetolactate synthase I/III small subunit: ilvN (ACLKML_13755).
  2-Oxobutanoate => (S)-2-Aceto-2-hydroxybutanoate. Pyruvate + 2-Oxobutanoate <=> (S)-2-Aceto-2-hydroxybutanoate + CO2 (R08648, EC 2.2.1.6). Catalysed by acetolactate synthase I/III small subunit: ilvN.
  L-Threonine => 2-Oxobutanoate. L-Threonine <=> 2-Oxobutanoate + Ammonia (R00996, EC 4.3.1.19). Catalysed by threonine dehydratase: ilvA (ACLKML_12035).

Modules complete in this genome:
  Isoleucine biosynthesis, threonine => 2-oxobutanoate => isoleucine (M00570)
